NAD metabolism in Clostridium papyrosolvens C7
Subsystem of AGORA2 Clostridium papyrosolvens C7, a genome-scale metabolic model of Clostridium papyrosolvens C7, version 2.01. It holds 15 reactions and 11 genes.

- L-aspartate + H2O + O2 -> Hydrogen peroxide + Ammonium + Oxaloacetate in the cytosol. L-aspartate oxidase (EC 1.4.3.16), encoded by L323_RS23870.
- L-aspartate + Fumarate -> H+ + Iminoaspartate + Succinate in the cytosol. L-aspartate oxidase (EC 1.4.3.16), no gene assigned.
- Dihydroxyacetone phosphate + Iminoaspartate -> 2 H2O + phosphate + quinolinate(2-) in the cytosol. quinolinate synthase (EC 4.1.99.-), encoded by L323_RS23875.
- 2 H+ + 5-Phospho-alpha-D-ribose 1-diphosphate + quinolinate(2-) -> CO2 + Nicotinate D-ribonucleotide + Diphosphate in the cytosol. Nicotinate-Nucleotide Diphosphorylase (Carboxylating) (EC 2.4.2.19), encoded by L323_RS23865.
- ATP + H+ + Nicotinate D-ribonucleotide -> Deamino-NAD+ + Diphosphate in the cytosol. Nicotinate-Nucleotide Adenylyltransferase (EC 2.7.7.1, 2.7.7.18), encoded by L323_RS37510.
- ATP + Deamino-NAD+ + Ammonium -> AMP + H+ + NAD+ + Diphosphate in the cytosol. NAD synthase (nh3) (EC 6.3.1.5, 6.3.5.1), encoded by L323_RS27945.
- ATP + Deamino-NAD+ + L-glutamine + H2O -> AMP + L-glutamate + H+ + NAD+ + Diphosphate in the cytosol. NAD Synthase (Glutamine-Hydrolysing) (EC 6.3.5.1), encoded by L323_RS27945.
- 5,6-Dimethylbenzimidazole + Nicotinate D-ribonucleotide -> N1-(5-Phospho-alpha-D-ribosyl)-5,6-dimethylbenzimidazole + H+ + Nicotinate in the cytosol. Nicotinate-nucleotide dimethylbenzimidazole phosphoribosyltransferase (EC 2.4.2.21), encoded by L323_RS28300.
- H+ + Nicotinate + 5-Phospho-alpha-D-ribose 1-diphosphate -> Nicotinate D-ribonucleotide + Diphosphate in the cytosol. NAPRTase (EC 2.4.2.11), encoded by L323_RS29275.
- H2O + Nicotinate D-ribonucleotide -> Nicotinate D-ribonucleoside + phosphate in the cytosol. Nicotinate D-Ribonucleotide Phosphohydrolase (EC 3.1.3.-, 3.1.3.5), encoded by L323_RS30315 or L323_RS31580.
- H+ + Nicotinate + alpha-D-Ribose 1-phosphate <-> Nicotinate D-ribonucleoside + phosphate in the cytosol. nucleotide phosphatase (EC 2.4.2.1), encoded by L323_RS36515.
- L-aspartate + O2 -> Hydrogen peroxide + H+ + Iminoaspartate in the cytosol. L-aspartate oxidase (EC 1.4.3.16), encoded by L323_RS23870.
- ATP + NAD+ -> ADP + H+ + NADP+ in the cytosol. NAD Kinase (EC 2.7.1.23), encoded by L323_RS25995.
- dTTP + NAD+ -> dTDP + H+ + NADP+ in the cytosol. NAD kinase (dTTP) (EC 2.7.1.23), encoded by L323_RS25995.
- phosphate + N-Ribosylnicotinamide <-> H+ + Nicotinamide + alpha-D-Ribose 1-phosphate in the cytosol. Purine-Nucleoside Phosphorylase (EC 2.4.2.-, 2.4.2.1), encoded by L323_RS36515.

Genes: L323_RS23870, L323_RS25995, L323_RS27945, L323_RS29275, L323_RS37510, L323_RS28300, L323_RS23865, L323_RS36515, L323_RS30315, L323_RS31580, L323_RS23875